Path2Models BMID000000141396: D-Alanine metabolism
Organism: Liberibacter asiaticus (strain psy62)
2 reactions and 2 genes.
The model assigns no subsystems; reactions are grouped by the KEGG pathway of their KEGG reaction, so a group may be only a fragment of its pathway. Arrows are two-way because the pipeline did not curate directions.

reaction | equation | compartment | EC | gene rule | PMID
MNXR614_i: D-alanine:D-alanine ligase (ADP-forming) | H(+) + D-alanyl-D-alanine + ADP + phosphate <=> 2 D-alanine zwitterion + ATP | intracellular | 6.3.2.4 | CLIBASIA_05430 | -
MNXR626_i: alanine racemase | D-alanine zwitterion <=> L-alanine zwitterion | intracellular | 5.1.1.1 | CLIBASIA_01090 | -